AGORA 1.03 Lactobacillus ultunensis DSM 16047: Methionine and cysteine metabolism
Organism: Lactobacillus ultunensis DSM 16047
9 reactions and 12 genes.

reaction | equation | compartment | EC | gene rule | PMID
HSST: homoserine O-succinyltransferase | L-homoserine + Succinyl-CoA → CoA + O-Succinyl-L-homoserine | cytosol | 2.3.1.46 | 525365.3.peg.1278 | -
SERATi: Serine acetyltransferase (EC 2.3.1.30) | Acetyl-CoA + L-serine → O-Acetyl-L-serine + CoA | cytosol | - | 525365.3.peg.171 or 525365.3.peg.469 or 525365.3.peg.6 | -
CYSS: cysteine synthase | O-Acetyl-L-serine + Hydrogen sulfide → acetate + L-cysteine + H+ | cytosol | 2.5.1.47, 2.5.1.65 | 525365.3.peg.1279 | -
CYSS3r: cysteine synthase (Thiosulfate) | O-Acetyl-L-serine + Reduced thioredoxin + thiosulfate(2-) ⇌ acetate + L-cysteine + H+ + Sulfite + Oxidized thioredoxin | cytosol | - | 525365.3.peg.1279 | -
r0060: L-Serine Ammonia-Lyase Ec:4.3.1.17 | L-serine → Ammonium + pyruvate | cytosol | - | 525365.3.peg.1401 and 525365.3.peg.1402 | -
AHCYSNS_r: S-adenosylhomocysteine nucleosidase reversible | S-Adenosyl-L-homocysteine + H2O ⇌ Adenine + S-Ribosyl-L-homocysteine | cytosol | 3.2.2.9 | 525365.3.peg.136 | -
RHCCE: S-ribosylhomocysteine cleavage enzyme | S-Ribosyl-L-homocysteine → 4,5-dihydroxy-2,3-pentanedione + L-homocysteine | cytosol | 4.4.1.21 | 525365.3.peg.417 | -
HCYSMT: homocysteine S-methyltransferase | S-Adenosyl-L-methionine + L-homocysteine → S-Adenosyl-L-homocysteine + H+ + L-methionine | cytosol | 2.1.1, 2.1.1.10 | 525365.3.peg.307 or 525365.3.peg.332 | -
METAT: Methionine Adenosyltransferase | ATP + H2O + L-methionine → S-Adenosyl-L-methionine + phosphate + Diphosphate | cytosol | 2.5.1.6 | 525365.3.peg.1185 | -